Stanieria-Cyanosphaera (paromita98/RECONSTRUCTION-OF-GENOME-SCALE-METABOLIC-MODEL): stellatic acid biosynthesis
Organism: Stanieria cyanosphaera
3 reactions and 1 gene.

- Isopentenyldiphosphate + DMAPP <=> PPi + H+ + Geranyldiphosphate in the cytosol. Dimethylallyl-diphosphate:isopentenyl-diphosphate (EC 2.5.1.1), encoded by NC_019748_1_3884174_3885055.
- Isopentenyldiphosphate + Geranyldiphosphate => PPi + H+ + Farnesyldiphosphate in the cytosol. Geranyl-diphosphate:isopentenyl-diphosphate geranyltrans-transferase (EC 2.5.1.10), no gene assigned.
- Farnesyldiphosphate + Isopentenyldiphosphate => PPi + H+ + Geranylgeranyl diphosphate in the cytosol. trans,trans-Farnesyl-diphosphate:isopentenyl-diphosphate farnesyltranstransferase (EC 2.5.1.29), no gene assigned.